One subsystem of AGORA2 Bacillus cereus VDM021, a genome-scale metabolic model of Bacillus cereus VDM021, version 2.01: 5 reactions and 11 genes.

1. Propanoate:CoA ligase (AMP-forming) irreversible
   ATP + H+ + Propionate -> Propinol adenylate + Diphosphate  (cytosol)
   Genes: KOY_RS24425

2. Propinol Adenylate:Coa Ligase (AMP-Forming) Ec:6.2.1.17 Ec:6.2.1.1
   Propinol adenylate + CoA <-> AMP + H+ + Propanoyl-CoA  (cytosol)
   Genes: KOY_RS24425

3. ATP:(R)-Glycerate 3-Phosphotransferase Ec:2.7.1.31
   ATP + D-glycerate -> 3-Phospho-D-glycerate + ADP + H+  (cytosol)
   Genes: KOY_RS05150 or KOY_RS12625 or WP_033671666.1 or KOY_RS13430 or KOY_RS26445 or KOY_RS00755 or KOY_RS07090 or KOY_RS11305

4. Isocitrate:NADP+ Oxidoreductase (Decarboxylating) Ec:1.1.1.42
   Isocitrate + NADP+ <-> oxalatosuccinate(3-) + H+ + NADPH  (cytosol)
   Genes: KOY_RS26235 or KOY_RS23990

5. Oxalosuccinate:NADP+ Oxidoreductase (Decarboxylating) Ec:1.1.1.42
   oxalatosuccinate(3-) + H+ -> 2-Oxoglutarate + CO2  (cytosol)
   Genes: KOY_RS26235 or KOY_RS23990

Subsystem: Unassigned